A KEGG organism pathway
Organism: Idiomarina sp. OT37-5b (Prokaryotes > Bacteria > other Gammaproteobacteria > Idiomarina)
Genes are placed on KEGG's reference pathway by orthology. The organism may not use every step.
Only part of this genome's gene assignments is listed here.

Reactions
Sulfate => Adenylyl sulfate. ATP + Sulfate <=> Diphosphate + Adenylyl sulfate (R00529, EC 2.7.7.4). Catalysed by sulfate adenylyltransferase subunit 1: C5610_02560; sulfate adenylyltransferase subunit 2: C5610_02555.
Adenylyl sulfate => 3'-Phosphoadenylyl sulfate. ATP + Adenylyl sulfate <=> ADP + 3'-Phosphoadenylyl sulfate (R00509, EC 2.7.1.25). Catalysed by adenylylsulfate kinase: cysC (C5610_02565).
Hydrogen sulfide => L-Cysteine. O-Acetyl-L-serine + Hydrogen sulfide <=> L-Cysteine + Acetate (R00897, EC 2.5.1.47). Catalysed by cysteine synthase: C5610_11210.

This pathway is Sulfur cycle - Idiomarina sp. OT37-5b.
KEGG pathway idt01320
Class: Pathway map

Modules complete in this genome
Cysteine biosynthesis, serine => cysteine (M00021)
